Path2Models BMID000000140234: Pentose phosphate pathway
Organism: Variovorax paradoxus (strain S110)
29 reactions and 36 genes.
The model assigns no subsystems; reactions are grouped by the KEGG pathway of their KEGG reaction, so a group may be only a fragment of its pathway. Arrows are two-way because the pipeline did not curate directions.

1. D-fructose-1,6-bisphosphate D-glyceraldehyde-3-phosphate-lyase (glycerone-phosphate-forming) (MNXR2184_i), EC 4.1.2.13
   D-fructofuranose 1,6-bisphosphate(4-) ⇌ D-glyceraldehyde 3-phosphate + glycerone phosphate  (intracellular)
   Genes: Vapar_2993 or Vapar_3022 or Vapar_5097
   KEGG R01068, R01070

2. 2-dehydro-3-deoxy-D-gluconate-6-phosphate D-glyceraldehyde-3-phosphate-lyase (MNXR1488_i), EC 4.1.2.-, 4.1.2.14
   pyruvate + D-glyceraldehyde 3-phosphate ⇌ 2-dehydro-3-deoxy-6-phosphonato-D-gluconate(3-)  (intracellular)
   Genes: Vapar_3707
   KEGG R05605

3. ATP:2-dehydro-3-deoxy-D-gluconate 6-phosphotransferase (MNXR1485_i), EC 2.7.1.45
   H(+) + 2-dehydro-3-deoxy-6-phosphonato-D-gluconate(3-) + ADP ⇌ ATP + 2-dehydro-3-deoxy-D-gluconate  (intracellular)
   Genes: Vapar_3414
   KEGG R01541

4. 6-Phospho-D-gluconate hydro-lyase(2-dehydro-3-deoxy-6-phospho-D-gluconate-forming) (MNXR1874_i), EC 4.2.1.12
   H2O + 2-dehydro-3-deoxy-6-phosphonato-D-gluconate(3-) ⇌ 6-phosphonatooxy-D-gluconate  (intracellular)
   Genes: Vapar_3708
   KEGG R02036

5. 6-phospho-D-gluconate:NADP+ 2-oxidoreductase (decarboxylating) (MNXR2793_i), EC 1.1.1.-, 1.1.1.44
   CO(2) + D-ribulose 5-phosphate(2-) + NADPH ⇌ 6-phosphonatooxy-D-gluconate + NADP(+)  (intracellular)
   Genes: Vapar_1694
   KEGG R01528

6. 6-Phospho-D-glucono-1,5-lactone lactonohydrolase (MNXR4190_i), EC 3.1.1.31
   H2O + 6-O-phosphono-D-glucono-1,5-lactone ⇌ H(+) + 6-phosphonatooxy-D-gluconate  (intracellular)
   Genes: Vapar_1718
   KEGG R02035

7. ATP:D-Gluconate 6-phosphotransferase (MNXR2794_i), EC 2.7.1.12
   H(+) + 6-phosphonatooxy-D-gluconate + ADP ⇌ ATP + D-gluconate  (intracellular)
   Genes: Vapar_6143
   KEGG R01737

8. D-Glucono-1,5-lactone lactonohydrolase (MNXR5689_i), EC 3.1.1.17
   H2O + D-glucono-1,5-lactone ⇌ H(+) + D-gluconate  (intracellular)
   Genes: Vapar_0705 or Vapar_3342 or Vapar_5446
   KEGG R01519

9. D-Gluconate:(acceptor) 2-oxidoreductase (MNXR59281_i), EC 1.1.99.3
   H(+) + D-gluconate + FAD ⇌ H(+) + FADH2 + 2-dehydro-D-gluconate  (intracellular)
   Genes: Vapar_5398 or Vapar_5399 or Vapar_1774
   KEGG R01741

10. D-gluconate:NADP+ 2-oxidoreductase (MNXR6884_i), EC 1.1.1.215
   H(+) + 2-dehydro-D-gluconate + NADPH ⇌ D-gluconate + NADP(+)  (intracellular)
   Genes: Vapar_1774 or Vapar_5398 or Vapar_5399
   KEGG R01739

11. D-glucose-6-phosphate:NADP+ 1-oxidoreductase (MNXR2456_i), EC 1.1.1.49
   H(+) + 6-O-phosphono-D-glucono-1,5-lactone + NADPH ⇌ NADP(+) + beta-D-glucose 6-phosphate(2-)  (intracellular)
   Genes: Vapar_1096
   KEGG R00835, R02736

12. alpha-D-Glucose 6-phosphate ketol-isomerase (MNXR6501_i), EC 5.1.3.15, 5.3.1.9
   alpha-D-glucose 6-phosphate(2-) ⇌ beta-D-glucose 6-phosphate(2-)  (intracellular)
   Genes: Vapar_1103 or Vapar_1174
   KEGG R02739

13. Sedoheptulose-7-phosphate:D-glyceraldehyde-3-phosphate glycolaldehyde transferase (MNXR56324_i), EC 2.2.1.1
   sedoheptulose 7-phosphate(2-) + D-glyceraldehyde 3-phosphate ⇌ D-xylulose 5-phosphate(2-) + D-ribose 5-phosphate  (intracellular)
   Genes: Vapar_3024 or Vapar_3311 or Vapar_3312 or Vapar_5259
   KEGG R01641

14. ATP:D-ribose-5-phosphate diphosphotransferase (MNXR55861_i), EC 2.7.6.1
   H(+) + AMP + 5-phosphoribosyl diphosphate ⇌ ATP + D-ribose 5-phosphate  (intracellular)
   Genes: Vapar_4345
   KEGG R01049

15. ATP:D-ribose 5-phosphotransferase (MNXR57089_i), EC 2.7.1.15
   H(+) + ADP + D-ribose 5-phosphate ⇌ ATP + beta-D-ribose  (intracellular)
   Genes: Vapar_4640
   KEGG R01051

16. D-ribose-5-phosphate aldose-ketose-isomerase (MNXR55894_i), EC 5.3.1.20, 5.3.1.6
   D-ribulose 5-phosphate(2-) ⇌ D-ribose 5-phosphate  (intracellular)
   Genes: Vapar_2156
   KEGG R01056

17. D-Ribose 1,5-phosphomutase (MNXR55844_i), EC 5.4.2.2, 5.4.2.7
   alpha-D-ribose 1-phosphate(2-) ⇌ D-ribose 5-phosphate  (intracellular)
   Genes: Vapar_2943
   KEGG R01057

18. D-Ribulose-5-phosphate 3-epimerase (MNXR4653_i), EC 5.1.3.1
   D-xylulose 5-phosphate(2-) ⇌ D-ribulose 5-phosphate(2-)  (intracellular)
   Genes: Vapar_0494 or Vapar_3028
   KEGG R01529

19. D-Fructose 6-phosphate:D-glyceraldehyde-3-phosphate glycolaldehyde transferase (MNXR35646_i), EC 2.2.1.1
   D-xylulose 5-phosphate(2-) + D-erythrose 4-phosphate(2-) ⇌ D-glyceraldehyde 3-phosphate + beta-D-fructofuranose 6-phosphate(2-)  (intracellular)
   Genes: Vapar_3024 or Vapar_3311 or Vapar_3312 or Vapar_5259
   KEGG R01067, R01830

20. sedoheptulose-7-phosphate:D-glyceraldehyde-3-phosphate glyceronetransferase (MNXR35645_i), EC 2.2.1.2
   D-erythrose 4-phosphate(2-) + beta-D-fructofuranose 6-phosphate(2-) ⇌ sedoheptulose 7-phosphate(2-) + D-glyceraldehyde 3-phosphate  (intracellular)
   Genes: Vapar_1102 or Vapar_1114
   KEGG R01827, R08575

21. D-Xylulose 5-phosphate D-glyceraldehyde-3-phosphate-lyase (adding phosphate; acetyl-phosphate-forming) (MNXR5894_i), EC 4.1.2.22, 4.1.2.9
   H2O + acetyl phosphate(2-) + D-glyceraldehyde 3-phosphate ⇌ D-xylulose 5-phosphate(2-) + phosphate  (intracellular)
   Genes: Vapar_2826
   KEGG R01621

22. ATP:D-fructose-6-phosphate 1-phosphotransferase (MNXR39694_i), EC 2.7.1.11
   H(+) + D-fructofuranose 1,6-bisphosphate(4-) + ADP ⇌ ATP + beta-D-fructofuranose 6-phosphate(2-)  (intracellular)
   Genes: Vapar_0440 or Vapar_3026 or Vapar_3795
   KEGG R00756, R04779

23. D-Fructose-1,6-bisphosphate 1-phosphohydrolase (MNXR39683_i), EC 3.1.3.11
   H2O + D-fructofuranose 1,6-bisphosphate(4-) ⇌ beta-D-fructofuranose 6-phosphate(2-) + phosphate  (intracellular)
   Genes: Vapar_3026 or Vapar_3795 or Vapar_0440
   KEGG R00762, R04780

24. alpha-D-Glucose 6-phosphate ketol-isomerase (MNXR35757_i), EC 5.3.1.9
   beta-D-fructofuranose 6-phosphate(2-) ⇌ alpha-D-glucose 6-phosphate(2-)  (intracellular)
   Genes: Vapar_1103
   KEGG R02740

25. ADP:D-fructose-6-phosphate 1-phosphotransferase (MNXR39702_i), EC 2.7.1.146
   H(+) + AMP + D-fructofuranose 1,6-bisphosphate(4-) ⇌ ADP + beta-D-fructofuranose 6-phosphate(2-)  (intracellular)
   Genes: Vapar_0440 or Vapar_3026 or Vapar_3795
   KEGG R05805, R09084

26. ATP:ribose-1,5-bisphosphate phosphotransferase (MNXR55872_i), EC 2.7.4.23
   5-phosphoribosyl diphosphate + ADP ⇌ ATP + alpha-D-ribose 1,5-bisphosphate  (intracellular)
   Genes: Vapar_6101
   KEGG R06836

27. R02750 (MNXR34453_i), EC 2.7.1.15
   H(+) + 2-deoxy-D-ribofuranose 5-phosphate(2-) + ADP ⇌ ATP + Deoxyribose  (intracellular)
   Genes: Vapar_4640
   KEGG R02750

28. D-glucose:ubiquinone oxidoreductase (MNXR36337_i), EC 1.1.5.2
   D-glucono-1,5-lactone + Ubiquinol ⇌ D-glucopyranose + Ubiquinone  (intracellular)
   Genes: Vapar_5020
   KEGG R06620

29. D-glucose:acceptor 1-oxidoreductase (MNXR56635_i), EC 1.1.99.10, 1.1.99.35
   AH2 + D-glucono-1,5-lactone ⇌ D-glucopyranose + an oxidized electron acceptor  (intracellular)
   Genes: Vapar_5020
   KEGG R00305

Genes: Vapar_2993, Vapar_3022, Vapar_5097, Vapar_0440, Vapar_3026, Vapar_3795, Vapar_1103, Vapar_1174, Vapar_6101, Vapar_3707, Vapar_4640, Vapar_4345, Vapar_3024, Vapar_3311, Vapar_3312, Vapar_5259, Vapar_2156, Vapar_0494, Vapar_3028, Vapar_1694, Vapar_1718, Vapar_1096, Vapar_3414, Vapar_3708, Vapar_6143, Vapar_0705, Vapar_3342, Vapar_5446, Vapar_5020, Vapar_5398, Vapar_5399, Vapar_1774, Vapar_1102, Vapar_1114, Vapar_2943, Vapar_2826